AGORA2 Staphylococcus aureus A9299: Starch and sucrose metabolism
Organism: Staphylococcus aureus A9299
5 reactions and 3 genes.

- Water + Sucrose 6-phosphate → D-Fructose + D-Glucose 6-phosphate in the cytosol. beta-fructofuranosidase (EC 3.2.1.26), no gene assigned. MetaNetX MNXR82862.
- Water + Maltose → 2 D-glucose in the cytosol. Alpha-Glucosidase (EC 3.2.1.20), encoded by SAKG_RS11190. KEGG R00028; MetaNetX MNXR101350.
- Water + Maltose 6-phosphate → D-Glucose 6-phosphate + D-glucose in the cytosol. maltose-6-phosphate hydrolase (EC 3.2.1.122), no gene assigned. MetaNetX MNXR93691.
- Acetyl-CoA + Maltose ⇌ Acetyl-maltose + Coenzyme A in the cytosol. maltose O-acetyltransferase (EC 2.3.1.79), encoded by SAKG_RS05535. MetaNetX MNXR3392.
- Water + alpha,alpha-Trehalose 6-phosphate → D-Glucose 6-phosphate + D-glucose in the cytosol. trehalose-6-phosphate hydrolase (EC 3.2.1.93), encoded by SAKG_RS10550. MetaNetX MNXR93690.

Genes: SAKG_RS11190, SAKG_RS05535, SAKG_RS10550